Transport, Outer Membrane in Silanimonas lenta DSM 16282
Subsystem of EMBL GEMs Silanimonas lenta DSM 16282, a genome-scale metabolic model of Silanimonas lenta DSM 16282. It holds 13 reactions and 11 genes.
The model file names no subsystems; reactions are grouped by the subsystem or pathway that their identifiers have in BiGG, VMH, KEGG or MetaCyc, so a group may be only a fragment of its pathway.

reaction | equation | compartment | EC | gene rule | PMID
3,4DHBZt2 | 3,4-Dihydroxybenzoate [extracellular space] <=> 3,4-Dihydroxybenzoate [periplasm] | several | - | WP_028770393.1 | -
4-hydroxybenzaldehyde transport via diffusion (extracellular to periplasm) | 4-Hydroxybenzaldehyde [extracellular space] <=> 4-Hydroxybenzaldehyde [periplasm] | several | - | WP_084628263.1 | -
Fe-enterobactin transport via ton system (extracellular) | Fe-enterobactin [extracellular space] + H+ [periplasm] => H+ [cytosol] + Fe-enterobactin [periplasm] | several | - | WP_028770454.1 and WP_028770518.1 and WP_051282771.1 and WP_051282899.1 | -
Guanine transport via diffusion (extracellular to periplasm) | Guanine [extracellular space] <=> Guanine [periplasm] | several | - | WP_084628263.1 | -
Isobutyrate transport via diffusion (extracellular to periplasm) | Isobutyrate [extracellular space] <=> Isobutyrate [periplasm] | several | - | WP_084628263.1 | -
KDO(2)-lipid IV A transport via vector (periplasm to extracellular) | KDO(2)-lipid IV(A) [periplasm] => KDO(2)-lipid IV(A) [extracellular space] | several | - | - | -
Salmochelin S4 Fe III transport via ton system extracellular | H+ [periplasm] + Salmochelin-S4-Fe-III [extracellular space] => H+ [cytosol] + Salmochelin-S4-Fe-III [periplasm] | several | - | (WP_028769503.1 and WP_028770454.1 and WP_051282771.1 and WP_051282899.1) or (WP_028769503.1 and WP_028770635.1 and WP_051282771.1 and WP_051282899.1) or (WP_028770454.1 and WP_028770518.1 and WP_051282771.1 and WP_051282899.1) | -
Toluene  outer membrane porin transport | Toluene [extracellular space] <=> Toluene [periplasm] | several | - | WP_084628263.1 | -
Vanillin transport via diffusion  extracellular to periplasm | Vanillin [extracellular space] <=> Vanillin [periplasm] | several | - | - | -
Novobiocin transport via diffusion (extracellular to periplasm) | Novobiocin [extracellular space] <=> Novobiocin [periplasm] | several | - | none (spontaneous) | -
Novobiocin transport via TolC system | H+ [periplasm] + Novobiocin [periplasm] => H+ [cytosol] + Novobiocin [extracellular space] | several | - | WP_028770530.1 and WP_028771042.1 and WP_084628216.1 | -
Rifampin transport via diffusion (extracellular to periplasm) | Rifampin [extracellular space] <=> Rifampin [periplasm] | several | - | none (spontaneous) | -
Rifampin transport via TolC system | H+ [periplasm] + Rifampin [periplasm] => H+ [cytosol] + Rifampin [extracellular space] | several | - | WP_028770530.1 and WP_028771042.1 and WP_084628216.1 | -

Genes: WP_028770393.1, WP_084628263.1, WP_028770454.1, WP_028770518.1, WP_051282771.1, WP_051282899.1, WP_028770530.1, WP_028771042.1, WP_084628216.1, WP_028769503.1, WP_028770635.1